One subsystem of Path2Models BMID000000141399, a genome-scale metabolic model of Dechloromonas aromatica (strain RCB): 26 reactions and 51 genes.
The model assigns no subsystems; reactions are grouped by the KEGG pathway of their KEGG reaction, so a group may be only a fragment of its pathway. Arrows are two-way because the pipeline did not curate directions.

1. selenophosphate:L-seryl-tRNASec selenium transferase, EC 2.9.1.1
   H(+) + phosphate + L-selenocysteinyl-tRNA(Sec) <-> selenophosphate + L-seryl-tRNA(Sec)  (intracellular)
   Genes: Daro_1814 or MetaCyc_GI5B_1871_MONOMER

2. L-serine:tRNASec ligase (AMP-forming), EC 6.1.1.11
   H(+) + ATP + L-serine + tRNA(Sec) <-> diphosphate(3-) + AMP + L-seryl-tRNA(Sec)  (intracellular)
   Genes: Daro_1300 or MetaCyc_GI5B_1343_MONOMER

3. L-glutamate:tRNA(Glu) ligase (AMP-forming), EC 6.1.1.17, 6.1.1.24
   ATP + L-glutamate + tRNA(Glu) <-> diphosphate(3-) + AMP + L-glutamyl-tRNA(Glu)  (intracellular)
   Genes: Daro_1321 or MetaCyc_GI5B_1371_MONOMER

4. Glu-tRNA(Gln):L-glutamine amido-ligase(ADP-forming), EC 6.3.5.7
   H2O + ATP + L-glutamine zwitterion + L-glutamyl-tRNA(Glu) <-> 2 H(+) + ADP + L-glutamate + Gln-tRNA(Gln) + phosphate  (intracellular)
   Genes: Daro_0117 or Daro_0118 or Daro_0120 or MetaCyc_GI5B_123_MONOMER or MetaCyc_GI5B_124_MONOMER or MetaCyc_GI5B_126_MONOMER

5. L-Glutamine:tRNA(Gln) ligase (AMP-forming), EC 6.1.1.18
   H(+) + diphosphate(3-) + AMP + Gln-tRNA(Gln) <-> ATP + L-glutamine zwitterion + tRNA(Gln)  (intracellular)
   Genes: Daro_3447 or MetaCyc_GI5B_3522_MONOMER

6. Asp-tRNA(Asn):L-glutamine amido-ligase (ADP-forming), EC 6.3.5.6
   H2O + ATP + L-glutamine zwitterion + L-aspartyl-tRNA(Asn) <-> 2 H(+) + ADP + L-glutamate + Asn-tRNA(Asn) + phosphate  (intracellular)
   Genes: Daro_0117 or Daro_0118 or Daro_0120

7. L-Asparagine:tRNA(Asn) ligase (AMP-forming), EC 6.1.1.22
   H(+) + diphosphate(3-) + AMP + Asn-tRNA(Asn) <-> L-asparagine zwitterion + ATP + tRNA(Asn)  (intracellular)

8. L-Glutamate:tRNA(Gln) ligase (AMP-forming), EC 6.1.1.24
   H(+) + ATP + tRNA(Gln) + L-glutamate <-> diphosphate(3-) + AMP + L-glutamyl-tRNA(Glu)  (intracellular)
   Genes: MetaCyc_GI5B_1371_MONOMER

9. L-Isoleucine:tRNA(Ile) ligase (AMP-forming), EC 6.1.1.5
   H(+) + diphosphate(3-) + AMP + L-isoleucyl-tRNA(Ile) <-> L-isoleucine zwitterion + ATP + tRNA(Ile)  (intracellular)
   Genes: Daro_3046 or MetaCyc_GI5B_3119_MONOMER

10. L-Histidine:tRNA(His) ligase (AMP-forming), EC 6.1.1.21
   H(+) + diphosphate(3-) + AMP + L-histidyl-tRNA(His) <-> L-histidine zwitterion + ATP + tRNA(His)  (intracellular)
   Genes: Daro_2984 or MetaCyc_GI5B_3057_MONOMER

11. L-Phenylalanine:tRNA(Ala) ligase (AMP-forming), EC 6.1.1.20
   H(+) + diphosphate(3-) + AMP + L-phenylalanyl-tRNA(Phe) <-> ATP + tRNA(Phe) + L-phenylalanine  (intracellular)
   Genes: Daro_2672 or Daro_2673 or MetaCyc_GI5B_2739_MONOMER or MetaCyc_GI5B_2740_MONOMER

12. L-Arginine:tRNA(Arg) ligase (AMP-forming), EC 6.1.1.19
   2 H(+) + diphosphate(3-) + AMP + Arg-tRNA(Arg) <-> ATP + L-argininium(1+) + tRNA(Arg)  (intracellular)
   Genes: Daro_3866 or MetaCyc_GI5B_3944_MONOMER

13. L-Cysteine:tRNA(Cys) ligase (AMP-forming), EC 6.1.1.16
   H(+) + ATP + L-cysteine zwitterion + tRNA(Cys) <-> diphosphate(3-) + AMP + L-cysteinyl-tRNA(Cys)  (intracellular)
   Genes: Daro_0919 or MetaCyc_GI5B_953_MONOMER

14. glycine:tRNA(Gly) ligase (AMP-forming), EC 6.1.1.14
   H(+) + diphosphate(3-) + AMP + glycyl-tRNA(Gly) <-> glycine + ATP + tRNA(Gly)  (intracellular)
   Genes: Daro_3534 or Daro_3535 or MetaCyc_GI5B_3611_MONOMER or MetaCyc_GI5B_3610_MONOMER

15. L-Aspartate:tRNA(Asp) ligase (AMP-forming), EC 6.1.1.12, 6.1.1.23
   ATP + L-aspartate(1-) + tRNA(Asp) <-> diphosphate(3-) + AMP + L-aspartyl-tRNA(Asn)  (intracellular)
   Genes: Daro_0634 or MetaCyc_GI5B_651_MONOMER

16. L-Serine:tRNA(Ser) ligase (AMP-forming), EC 6.1.1.11
   H(+) + diphosphate(3-) + AMP + L-seryl-tRNA(Ser) <-> ATP + L-serine + tRNA(Ser)  (intracellular)
   Genes: Daro_1300 or MetaCyc_GI5B_1343_MONOMER

17. L-Methionine:tRNAMet ligase (AMP-forming), EC 6.1.1.10
   H(+) + diphosphate(3-) + AMP + Met-tRNA(Met) <-> ATP + L-methionine zwitterion + tRNA(Met)  (intracellular)
   Genes: Daro_0574 or MetaCyc_GI5B_591_MONOMER

18. L-Valine:tRNAVal ligase (AMP-forming), EC 6.1.1.9
   H(+) + diphosphate(3-) + AMP + L-valyl-tRNA(Val) <-> L-valine zwitterion + ATP + tRNA(Val)  (intracellular)
   Genes: Daro_3085 or MetaCyc_GI5B_3158_MONOMER

19. L-Alanine:tRNA(Ala) ligase (AMP-forming), EC 6.1.1.7
   H(+) + diphosphate(3-) + AMP + Ala-tRNA(Ala) <-> ATP + L-alanine zwitterion + tRNA(Ala)  (intracellular)
   Genes: Daro_3303 or MetaCyc_GI5B_3378_MONOMER

20. L-Lysine:tRNALys ligase (AMP-forming), EC 6.1.1.6
   H(+) + ATP + L-lysinium(1+) + MNXM95609 <-> diphosphate(3-) + AMP + L-lysyl-tRNA(Lys)  (intracellular)
   Genes: Daro_2848 or MetaCyc_GI5B_2919_MONOMER

21. L-Leucine:tRNA(Leu) ligase (AMP-forming), EC 6.1.1.4
   H(+) + diphosphate(3-) + AMP + Leu-tRNA(Leu) <-> L-leucine zwitterion + ATP + tRNA(Leu)  (intracellular)
   Genes: Daro_0544 or MetaCyc_GI5B_561_MONOMER

22. L-Threonine:tRNA(Thr) ligase (AMP-forming), EC 6.1.1.3
   H(+) + diphosphate(3-) + AMP + L-threonyl-tRNA(Thr) <-> L-threonine zwitterion + ATP + tRNA(Thr)  (intracellular)
   Genes: Daro_2677 or MetaCyc_GI5B_2744_MONOMER

23. L-Tryptophan -tRNA(Trp) ligase (AMP-forming), EC 6.1.1.2
   H(+) + diphosphate(3-) + AMP + L-tryptophyl-tRNA(Trp) <-> ATP + tRNA(Trp) + L-tryptophan zwitterion  (intracellular)
   Genes: Daro_2459 or MetaCyc_GI5B_2524_MONOMER

24. L-Tyrosine:tRNA(Tyr) ligase (AMP-forming), EC 6.1.1.1
   H(+) + diphosphate(3-) + AMP + L-tyrosyl-tRNA(Tyr) <-> ATP + L-tyrosine zwitterion + tRNA(Tyr)  (intracellular)
   Genes: Daro_3175 or MetaCyc_GI5B_3248_MONOMER

25. L-proline:tRNA(Pro) ligase (AMP-forming), EC 6.1.1.15
   H(+) + diphosphate(3-) + AMP + L-prolyl-tRNA(Pro) <-> L-proline + ATP + tRNA(Pro)  (intracellular)
   Genes: Daro_0644 or MetaCyc_GI5B_661_MONOMER

26. 10-Formyltetrahydrofolate:L-methionyl-tRNA N-formyltransferase, EC 2.1.2.9
   (6S)-5,6,7,8-tetrahydrofolate + N-formylmethionyl-tRNA(fMet) <-> 10-formyltetrahydrofolate(2-) + Met-tRNA(Met)  (intracellular)
   Genes: Daro_0022

Subsystem: Aminoacyl-tRNA biosynthesis